# Biosynthesis of secondary metabolites - Staphylococcus aureus subsp. aureus TCH60 (part 1 of 2)
KEGG pathway suq01110
Organism: Staphylococcus aureus subsp. aureus TCH60 (Prokaryotes > Bacteria > Bacilli > Staphylococcus)
Projected from a reference pathway through KEGG orthologs, so not all of it need apply to this organism.
Class: Pathway map

## Valine/isoleucine biosynthesis, pyruvate => valine / 2-oxobutanoate => isoleucine (module M00019, complete in this genome)
1) Pyruvate <=> (S)-2-Acetolactate. (S)-2-Acetolactate + CO2 <=> 2 Pyruvate (R00226, EC 2.2.1.6). Catalysed by acetolactate synthase I/II/III large subunit: alsS (HMPREF0772_10984), ilvB (HMPREF0772_11144); acetolactate synthase I/III small subunit: HMPREF0772_11143.
2) (S)-2-Acetolactate <=> 3-Hydroxy-3-methyl-2-oxobutanoic acid (R05071, EC 1.1.1.86). Catalysed by ketol-acid reductoisomerase: ilvC (HMPREF0772_11142).
3) 3-Hydroxy-3-methyl-2-oxobutanoic acid <=> (R)-2,3-Dihydroxy-3-methylbutanoate. (R)-2,3-Dihydroxy-3-methylbutanoate + NADP+ <=> 3-Hydroxy-3-methyl-2-oxobutanoic acid + NADPH + H+ (R04440, EC 1.1.1.86). Catalysed by ketol-acid reductoisomerase: ilvC.
  Alternative to steps 2-3: (S)-2-Acetolactate => (R)-2,3-Dihydroxy-3-methylbutanoate. (R)-2,3-Dihydroxy-3-methylbutanoate + NADP+ <=> (S)-2-Acetolactate + NADPH + H+ (R04439, EC 1.1.1.86). Catalysed by ketol-acid reductoisomerase: ilvC.
4) (R)-2,3-Dihydroxy-3-methylbutanoate <=> 3-Methyl-2-oxobutanoic acid. (R)-2,3-Dihydroxy-3-methylbutanoate <=> 3-Methyl-2-oxobutanoic acid + H2O (R04441, EC 4.2.1.9). Catalysed by dihydroxy-acid dehydratase: ilvD (HMPREF0772_11145).
5) 3-Methyl-2-oxobutanoic acid <=> L-Valine. L-Valine + 2-Oxoglutarate <=> 3-Methyl-2-oxobutanoic acid + L-Glutamate (R01214, EC 2.6.1.42). Catalysed by branched-chain amino acid aminotransferase: ilvE (HMPREF0772_12635).
6) New starting compound: 2-Oxobutanoate <=> (S)-2-Aceto-2-hydroxybutanoate. Pyruvate + 2-Oxobutanoate <=> (S)-2-Aceto-2-hydroxybutanoate + CO2 (R08648, EC 2.2.1.6). Catalysed by acetolactate synthase I/II/III large subunit: alsS, ilvB; acetolactate synthase I/III small subunit: HMPREF0772_11143.
7) (S)-2-Aceto-2-hydroxybutanoate <=> (R)-3-Hydroxy-3-methyl-2-oxopentanoate (R05069, EC 1.1.1.86). Catalysed by ketol-acid reductoisomerase: ilvC.
8) (R)-3-Hydroxy-3-methyl-2-oxopentanoate <=> (R)-2,3-Dihydroxy-3-methylpentanoate. (R)-2,3-Dihydroxy-3-methylpentanoate + NADP+ <=> (R)-3-Hydroxy-3-methyl-2-oxopentanoate + NADPH + H+ (R05068, EC 1.1.1.86). Catalysed by ketol-acid reductoisomerase: ilvC.
9) (R)-2,3-Dihydroxy-3-methylpentanoate <=> (S)-3-Methyl-2-oxopentanoic acid. (R)-2,3-Dihydroxy-3-methylpentanoate <=> (S)-3-Methyl-2-oxopentanoic acid + H2O (R05070, EC 4.2.1.9). Catalysed by dihydroxy-acid dehydratase: ilvD.
10) (S)-3-Methyl-2-oxopentanoic acid <=> L-Isoleucine. L-Isoleucine + 2-Oxoglutarate <=> (S)-3-Methyl-2-oxopentanoic acid + L-Glutamate (R02199, EC 2.6.1.42). Catalysed by branched-chain amino acid aminotransferase: ilvE.

## Riboflavin biosynthesis, plants and bacteria, GTP => riboflavin/FMN/FAD (module M00125, complete in this genome)
1) GTP <=> 2,5-Diamino-6-(5-phospho-D-ribosylamino)pyrimidin-4(3H)-one. GTP + 4 H2O <=> Formate + 2,5-Diamino-6-(5-phospho-D-ribosylamino)pyrimidin-4(3H)-one + 2 Orthophosphate (R00425, EC 3.5.4.25). Catalysed by 3,4-dihydroxy 2-butanone 4-phosphate synthase / GTP cyclohydrolase II: ribB (HMPREF0772_11385).
2) 2,5-Diamino-6-(5-phospho-D-ribosylamino)pyrimidin-4(3H)-one <=> 5-Amino-6-(5'-phosphoribosylamino)uracil. 2,5-Diamino-6-(5-phospho-D-ribosylamino)pyrimidin-4(3H)-one + H2O <=> 5-Amino-6-(5'-phosphoribosylamino)uracil + Ammonia (R03459, EC 3.5.4.26). Catalysed by diaminohydroxyphosphoribosylaminopyrimidine deaminase / 5-amino-6-(5-phosphoribosylamino)uracil reductase: ribD (HMPREF0772_11383).
3) 5-Amino-6-(5'-phosphoribosylamino)uracil <=> 5-Amino-6-(5'-phospho-D-ribitylamino)uracil. 5-Amino-6-(5'-phospho-D-ribitylamino)uracil + NADP+ <=> 5-Amino-6-(5'-phosphoribosylamino)uracil + NADPH + H+ (R03458, EC 1.1.1.193). Catalysed by diaminohydroxyphosphoribosylaminopyrimidine deaminase / 5-amino-6-(5-phosphoribosylamino)uracil reductase: ribD.
4) 5-Amino-6-(5'-phospho-D-ribitylamino)uracil <=> 5-Amino-6-(1-D-ribitylamino)uracil. 5-Amino-6-(5'-phospho-D-ribitylamino)uracil + H2O <=> 5-Amino-6-(1-D-ribitylamino)uracil + Orthophosphate (R07280, EC 3.1.3.104). Catalysed by 5-amino-6-(5-phospho-D-ribitylamino)uracil phosphatase: HMPREF0772_12274.
5) New starting compound: D-Ribulose 5-phosphate <=> L-3,4-Dihydroxybutan-2-one 4-phosphate. D-Ribulose 5-phosphate <=> L-3,4-Dihydroxybutan-2-one 4-phosphate + Formate (R07281, EC 4.1.99.12). Catalysed by 3,4-dihydroxy 2-butanone 4-phosphate synthase / GTP cyclohydrolase II: ribB.
6) 5-Amino-6-(1-D-ribitylamino)uracil + L-3,4-Dihydroxybutan-2-one 4-phosphate <=> 6,7-Dimethyl-8-(D-ribityl)lumazine. 5-Amino-6-(1-D-ribitylamino)uracil + L-3,4-Dihydroxybutan-2-one 4-phosphate <=> 6,7-Dimethyl-8-(D-ribityl)lumazine + 2 H2O + Orthophosphate (R04457, EC 2.5.1.78). Catalysed by 6,7-dimethyl-8-ribityllumazine synthase: ribH (HMPREF0772_11386).
7) 6,7-Dimethyl-8-(D-ribityl)lumazine <=> Riboflavin. 2 6,7-Dimethyl-8-(D-ribityl)lumazine <=> Riboflavin + 5-Amino-6-(1-D-ribitylamino)uracil (R00066, EC 2.5.1.9). Catalysed by riboflavin synthase: ribE (HMPREF0772_11384).
8) Riboflavin <=> FMN. ATP + Riboflavin <=> ADP + FMN (R00549, EC 2.7.1.26). Catalysed by riboflavin kinase / FMN adenylyltransferase: ribF (HMPREF0772_11957).
9) FMN <=> FAD. ATP + FMN <=> Diphosphate + FAD (R00161, EC 2.7.7.2). Catalysed by riboflavin kinase / FMN adenylyltransferase: ribF.

## Menaquinone biosynthesis, chorismate (+ polyprenyl-PP) => menaquinol (module M00116, complete in this genome)
1) Chorismate <=> Isochorismate (R01717, EC 5.4.4.2). Catalysed by menaquinone-specific isochorismate synthase: HMPREF0772_12193.
2) Isochorismate <=> 2-Succinyl-5-enolpyruvyl-6-hydroxy-3-cyclohexene-1-carboxylate. Isochorismate + 2-Oxoglutarate <=> 2-Succinyl-5-enolpyruvyl-6-hydroxy-3-cyclohexene-1-carboxylate + CO2 (R08165, EC 2.2.1.9). Catalysed by 2-succinyl-5-enolpyruvyl-6-hydroxy-3-cyclohexene-1-carboxylate synthase: HMPREF0772_12191.
3) 2-Succinyl-5-enolpyruvyl-6-hydroxy-3-cyclohexene-1-carboxylate <=> (1R,6R)-6-Hydroxy-2-succinylcyclohexa-2,4-diene-1-carboxylate. 2-Succinyl-5-enolpyruvyl-6-hydroxy-3-cyclohexene-1-carboxylate <=> (1R,6R)-6-Hydroxy-2-succinylcyclohexa-2,4-diene-1-carboxylate + Pyruvate (R08166, EC 4.2.99.20). Catalysed by 2-succinyl-6-hydroxy-2,4-cyclohexadiene-1-carboxylate synthase: menH (HMPREF0772_12190).
4) (1R,6R)-6-Hydroxy-2-succinylcyclohexa-2,4-diene-1-carboxylate <=> 2-Succinylbenzoate. 2-Succinylbenzoate + H2O <=> (1R,6R)-6-Hydroxy-2-succinylcyclohexa-2,4-diene-1-carboxylate (R04031, EC 4.2.1.113). Catalysed by o-succinylbenzoate synthase: menC (HMPREF0772_11361).
5) 2-Succinylbenzoate <=> 2-Succinylbenzoyl-CoA. ATP + 2-Succinylbenzoate + CoA <=> AMP + Diphosphate + 2-Succinylbenzoyl-CoA (R04030, EC 6.2.1.26). Catalysed by o-succinylbenzoate---CoA ligase: menE (HMPREF0772_11360).
6) 2-Succinylbenzoyl-CoA <=> 1,4-Dihydroxy-2-naphthoyl-CoA. 2-Succinylbenzoyl-CoA <=> 1,4-Dihydroxy-2-naphthoyl-CoA + H2O (R07263, EC 4.1.3.36). Catalysed by naphthoate synthase: menB (HMPREF0772_12189).
7) 1,4-Dihydroxy-2-naphthoyl-CoA <=> 1,4-Dihydroxy-2-naphthoate. 1,4-Dihydroxy-2-naphthoyl-CoA + H2O <=> 1,4-Dihydroxy-2-naphthoate + CoA (R07262, EC 3.1.2.28). Catalysed by 1,4-dihydroxy-2-naphthoyl-CoA hydrolase: HMPREF0772_12303.
8) 1,4-Dihydroxy-2-naphthoate + all-trans-Polyprenyl diphosphate <=> Demethylmenaquinol. all-trans-Polyprenyl diphosphate + 1,4-Dihydroxy-2-naphthoate <=> Demethylmenaquinol + Diphosphate + CO2 (R10757, EC 2.5.1.74). Catalysed by 1,4-dihydroxy-2-naphthoate polyprenyltransferase: menA (HMPREF0772_12194).
9) Demethylmenaquinol <=> Menaquinol. Demethylmenaquinol + S-Adenosyl-L-methionine <=> Menaquinol + S-Adenosyl-L-homocysteine (R09736, EC 2.1.1.163). Catalysed by demethylmenaquinone methyltransferase / 2-methoxy-6-polyprenyl-1,4-benzoquinol methylase: ubiE (HMPREF0772_11735).

## Shikimate pathway, phosphoenolpyruvate + erythrose-4P => chorismate (module M00022, complete in this genome)
1) Phosphoenolpyruvate + D-Erythrose 4-phosphate <=> 2-Dehydro-3-deoxy-D-arabino-heptonate 7-phosphate. Phosphoenolpyruvate + D-Erythrose 4-phosphate + H2O <=> 2-Dehydro-3-deoxy-D-arabino-heptonate 7-phosphate + Orthophosphate (R01826, EC 2.5.1.54). Catalysed by 3-deoxy-7-phosphoheptulonate synthase / chorismate mutase: aroF (HMPREF0772_11416).
2) 2-Dehydro-3-deoxy-D-arabino-heptonate 7-phosphate <=> 3-Dehydroquinate. 2-Dehydro-3-deoxy-D-arabino-heptonate 7-phosphate <=> 3-Dehydroquinate + Orthophosphate (R03083, EC 4.2.3.4). Catalysed by 3-dehydroquinate synthase: aroB (HMPREF0772_11739).
3) 3-Dehydroquinate <=> 3-Dehydroshikimate. 3-Dehydroquinate <=> 3-Dehydroshikimate + H2O (R03084, EC 4.2.1.10). Catalysed by 3-dehydroquinate dehydratase I: aroD (HMPREF0772_12374).
4) 3-Dehydroshikimate <=> Shikimate. Shikimate + NADP+ <=> 3-Dehydroshikimate + NADPH + H+ (R02413, EC 1.1.1.25). Catalysed by shikimate dehydrogenase: aroE (HMPREF0772_11545).
5) Shikimate <=> Shikimate 3-phosphate. ATP + Shikimate <=> ADP + Shikimate 3-phosphate (R02412, EC 2.7.1.71). Catalysed by shikimate kinase: aroK (HMPREF0772_11603).
6) Shikimate 3-phosphate <=> 5-O-(1-Carboxyvinyl)-3-phosphoshikimate. Phosphoenolpyruvate + Shikimate 3-phosphate <=> Orthophosphate + 5-O-(1-Carboxyvinyl)-3-phosphoshikimate (R03460, EC 2.5.1.19). Catalysed by 3-phosphoshikimate 1-carboxyvinyltransferase: aroA (HMPREF0772_11740).
7) 5-O-(1-Carboxyvinyl)-3-phosphoshikimate <=> Chorismate. 5-O-(1-Carboxyvinyl)-3-phosphoshikimate <=> Chorismate + Orthophosphate (R01714, EC 4.2.3.5). Catalysed by chorismate synthase: aroC (HMPREF0772_11738).

## Staphyloferrin B biosynthesis, L-serine => staphyloferrin B (module M00875, complete in this genome)
1) L-Serine <=> O-Phospho-L-serine. ATP + L-Serine <=> ADP + O-Phospho-L-serine (R12344, EC 2.7.1.225). Catalysed by L-serine kinase (ATP) / ParB family transcriptional regulator, heme-responsive regulator: HMPREF0772_10373.
2) O-Phospho-L-serine <=> N-[(2S)-2-Amino-2-carboxyethyl]-L-glutamate. O-Phospho-L-serine + L-Glutamate <=> N-[(2S)-2-Amino-2-carboxyethyl]-L-glutamate + Orthophosphate (R11705, EC 2.5.1.140). Catalysed by N-(2-amino-2-carboxyethyl)-L-glutamate synthase: HMPREF0772_10381.
3) N-[(2S)-2-Amino-2-carboxyethyl]-L-glutamate <=> L-2,3-Diaminopropanoate. N-[(2S)-2-Amino-2-carboxyethyl]-L-glutamate + NAD+ + H2O <=> 2-Oxoglutarate + L-2,3-Diaminopropanoate + NADH + H+ (R11655, EC 1.5.1.51). Catalysed by N-[(2S)-2-amino-2-carboxyethyl]-L-glutamate dehydrogenase: HMPREF0772_10380.
4) L-2,3-Diaminopropanoate + Citrate <=> 2-[(L-Alanin-3-ylcarbamoyl)methyl]-2-hydroxybutanedioate. ATP + L-2,3-Diaminopropanoate + Citrate <=> AMP + Diphosphate + 2-[(L-Alanin-3-ylcarbamoyl)methyl]-2-hydroxybutanedioate (R12308, EC 6.3.2.54). Catalysed by L-2,3-diaminopropanoate---citrate ligase: HMPREF0772_10377.
5) 2-[(L-Alanin-3-ylcarbamoyl)methyl]-2-hydroxybutanedioate <=> 2-[(2-Aminoethylcarbamoyl)methyl]-2-hydroxybutanedioate. 2-[(L-Alanin-3-ylcarbamoyl)methyl]-2-hydroxybutanedioate <=> 2-[(2-Aminoethylcarbamoyl)methyl]-2-hydroxybutanedioate + CO2 (R12309, EC 4.1.1.117). Catalysed by 2-[(L-alanin-3-ylcarbamoyl)methyl]-2-hydroxybutanedioate decarboxylase: HMPREF0772_10374.
6) 2-[(2-Aminoethylcarbamoyl)methyl]-2-hydroxybutanedioate <=> 2-[(L-Alanin-3-ylcarbamoyl)methyl]-3-(2-aminoethylcarbamoyl)-2-hydroxypropanoate. ATP + 2-[(2-Aminoethylcarbamoyl)methyl]-2-hydroxybutanedioate + L-2,3-Diaminopropanoate <=> AMP + Diphosphate + 2-[(L-Alanin-3-ylcarbamoyl)methyl]-3-(2-aminoethylcarbamoyl)-2-hydroxypropanoate (R12311, EC 6.3.2.55). Catalysed by 2-[(L-alanin-3-ylcarbamoyl)methyl]-3-(2-aminoethylcarbamoyl)-2-hydroxypropanoate/diaminobutyryl-citryl-ethanolamine synthase: HMPREF0772_10376.
7) 2-[(L-Alanin-3-ylcarbamoyl)methyl]-3-(2-aminoethylcarbamoyl)-2-hydroxypropanoate <=> Staphyloferrin B. ATP + 2-[(L-Alanin-3-ylcarbamoyl)methyl]-3-(2-aminoethylcarbamoyl)-2-hydroxypropanoate + 2-Oxoglutarate <=> AMP + Diphosphate + Staphyloferrin B (R12312, EC 6.3.2.56). Catalysed by staphyloferrin B/achromobactin synthase: HMPREF0772_10379.

## Tryptophan biosynthesis, chorismate => tryptophan (module M00023, complete in this genome)
1) Chorismate <=> Anthranilate. Chorismate + Ammonia <=> Anthranilate + Pyruvate + H2O (R00985, EC 4.1.3.27). Catalysed by anthranilate synthase component I: HMPREF0772_11840; anthranilate synthase component II: HMPREF0772_11839. Alternatively: Chorismate + L-Glutamine <=> Anthranilate + Pyruvate + L-Glutamate (R00986, EC 4.1.3.27). Catalysed by anthranilate synthase component I: HMPREF0772_11840; anthranilate synthase component II: HMPREF0772_11839.
2) Anthranilate <=> N-(5-Phospho-D-ribosyl)anthranilate. N-(5-Phospho-D-ribosyl)anthranilate + Diphosphate <=> Anthranilate + 5-Phospho-alpha-D-ribose 1-diphosphate (R01073, EC 2.4.2.18). Catalysed by anthranilate phosphoribosyltransferase: trpD (HMPREF0772_11838).
3) N-(5-Phospho-D-ribosyl)anthranilate <=> 1-(2-Carboxyphenylamino)-1-deoxy-D-ribulose 5-phosphate (R03509, EC 5.3.1.24). Catalysed by phosphoribosylanthranilate isomerase: trpF (HMPREF0772_11836).
4) 1-(2-Carboxyphenylamino)-1-deoxy-D-ribulose 5-phosphate <=> Indoleglycerol phosphate. 1-(2-Carboxyphenylamino)-1-deoxy-D-ribulose 5-phosphate <=> Indoleglycerol phosphate + CO2 + H2O (R03508, EC 4.1.1.48). Catalysed by indole-3-glycerol phosphate synthase: trpC (HMPREF0772_11837).
5) Indoleglycerol phosphate <=> L-Tryptophan. L-Serine + Indoleglycerol phosphate <=> L-Tryptophan + D-Glyceraldehyde 3-phosphate + H2O (R02722, EC 4.2.1.20). Catalysed by tryptophan synthase alpha chain: trpA (HMPREF0772_11834); tryptophan synthase beta chain: trpB (HMPREF0772_11835).

## Threonine biosynthesis, aspartate => homoserine => threonine (module M00018, complete in this genome)
1) L-Aspartate <=> 4-Phospho-L-aspartate. ATP + L-Aspartate <=> ADP + 4-Phospho-L-aspartate (R00480, EC 2.7.2.4). Catalysed by aspartate kinase: HMPREF0772_11816, HMPREF0772_11881.
2) 4-Phospho-L-aspartate <=> L-Aspartate 4-semialdehyde. L-Aspartate 4-semialdehyde + Orthophosphate + NADP+ <=> 4-Phospho-L-aspartate + NADPH + H+ (R02291, EC 1.2.1.11). Catalysed by aspartate-semialdehyde dehydrogenase: asd (HMPREF0772_11815).
3) L-Aspartate 4-semialdehyde <=> L-Homoserine. L-Homoserine + NAD+ <=> L-Aspartate 4-semialdehyde + NADH + H+ (R01773, EC 1.1.1.3). Catalysed by homoserine dehydrogenase: HMPREF0772_11880. Alternatively: L-Homoserine + NADP+ <=> L-Aspartate 4-semialdehyde + NADPH + H+ (R01775, EC 1.1.1.3). Catalysed by homoserine dehydrogenase: HMPREF0772_11880.
4) L-Homoserine <=> O-Phospho-L-homoserine. ATP + L-Homoserine <=> ADP + O-Phospho-L-homoserine (R01771, EC 2.7.1.39). Catalysed by homoserine kinase: thrB (HMPREF0772_11878).
5) O-Phospho-L-homoserine <=> L-Threonine. O-Phospho-L-homoserine + H2O <=> L-Threonine + Orthophosphate (R01466, EC 4.2.3.1). Catalysed by threonine synthase: thrC (HMPREF0772_11879).

## Pantothenate biosynthesis, valine/L-aspartate => pantothenate (module M00119, complete in this genome)
1) L-Valine <=> 3-Methyl-2-oxobutanoic acid. Reaction R01214 (ilvE), as in step 5 of module M00019.
2) 3-Methyl-2-oxobutanoic acid <=> 2-Dehydropantoate. 5,10-Methylenetetrahydrofolate + 3-Methyl-2-oxobutanoic acid + H2O <=> Tetrahydrofolate + 2-Dehydropantoate (R01226, EC 2.1.2.11). Catalysed by 3-methyl-2-oxobutanoate hydroxymethyltransferase: panB (HMPREF0772_10593).
3) 2-Dehydropantoate <=> (R)-Pantoate. (R)-Pantoate + NADP+ <=> 2-Dehydropantoate + NADPH + H+ (R02472, EC 1.1.1.169). Catalysed by 2-dehydropantoate 2-reductase: HMPREF0772_10592, HMPREF0772_10745.
4) New starting compound: L-Aspartate <=> beta-Alanine. L-Aspartate <=> beta-Alanine + CO2 (R00489, EC 4.1.1.11). Catalysed by aspartate 1-decarboxylase: panD (HMPREF0772_10595).
5) (R)-Pantoate + beta-Alanine <=> Pantothenate. ATP + (R)-Pantoate + beta-Alanine <=> AMP + Diphosphate + Pantothenate (R02473, EC 6.3.2.1). Catalysed by pantoate--beta-alanine ligase: panC (HMPREF0772_10594).

## Staphyloxanthin biosynthesis, bacteria, farnesyl-PP => staphyloxanthin (module M01038, complete in this genome)
1) trans,trans-Farnesyl diphosphate <=> Presqualene diphosphate. 2 trans,trans-Farnesyl diphosphate <=> Diphosphate + Presqualene diphosphate (R00702, EC 2.5.1.96). Catalysed by 4,4'-diapophytoene synthase: crtM (HMPREF0772_10627).
2) Presqualene diphosphate <=> 4,4'-Diapophytoene. Presqualene diphosphate <=> 4,4'-Diapophytoene + Diphosphate (R09793, EC 2.5.1.96). Catalysed by 4,4'-diapophytoene synthase: crtM.
3) 4,4'-Diapophytoene <=> 4,4'-Diaponeurosporene. 4,4'-Diapophytoene + 3 FAD <=> 4,4'-Diaponeurosporene + 3 FADH2 (R07653, EC 1.3.8.2). Catalysed by 4,4'-diapophytoene desaturase: crtN (HMPREF0772_10628).
4) 4,4'-Diaponeurosporene => 4,4'-Diaponeurosporen-4-al. 4,4'-Diaponeurosporene + 2 Reduced acceptor + 2 Oxygen <=> 4,4'-Diaponeurosporen-4-al + 2 Acceptor + 3 H2O (R09727, EC 1.14.99.44). Catalysed by diapolycopene oxygenase: crtI (HMPREF0772_10625).
5) 4,4'-Diaponeurosporen-4-al => 4,4'-Diaponeurosporenic acid. 4,4'-Diaponeurosporen-4-al + Reduced acceptor + Oxygen <=> 4,4'-Diaponeurosporenic acid + Acceptor + H2O (R09728, EC 1.2.99.-). Catalysed by 4,4'-diapolycopenoate synthase / 4,4'-diaponeurosporenal dehydrogenase: HMPREF0772_11220; diapolycopene oxygenase: crtI.
6) 4,4'-Diaponeurosporenic acid <=> Glucosyl-4,4'-diaponeurosporenoate (R07655, EC 2.4.1.-). Catalysed by 4,4'-diaponeurosporenoate glycosyltransferase: HMPREF0772_10626.
7) Glucosyl-4,4'-diaponeurosporenoate <=> Staphyloxanthin (R07656, EC 2.3.1.-). Catalysed by glycosyl-4,4'-diaponeurosporenoate acyltransferase: HMPREF0772_10624.

## Leucine biosynthesis, 2-oxoisovalerate => 2-oxoisocaproate (module M00432, complete in this genome)
1) 3-Methyl-2-oxobutanoic acid + Acetyl-CoA <=> alpha-Isopropylmalate. alpha-Isopropylmalate + CoA <=> Acetyl-CoA + 3-Methyl-2-oxobutanoic acid + H2O (R01213, EC 2.3.3.13). Catalysed by 2-isopropylmalate synthase: leuA (HMPREF0772_11141), HMPREF0772_12268.
2) alpha-Isopropylmalate <=> (2R,3S)-3-Isopropylmalate. alpha-Isopropylmalate <=> 2-Isopropylmaleate + H2O (R03968, EC 4.2.1.33). Catalysed by 3-isopropylmalate/(R)-2-methylmalate dehydratase large subunit: leuC (HMPREF0772_11139); 3-isopropylmalate/(R)-2-methylmalate dehydratase small subunit: leuD (HMPREF0772_11138). Then: (2R,3S)-3-Isopropylmalate <=> 2-Isopropylmaleate + H2O (R04001, EC 4.2.1.33). Catalysed by 3-isopropylmalate/(R)-2-methylmalate dehydratase large subunit: leuC; 3-isopropylmalate/(R)-2-methylmalate dehydratase small subunit: leuD.
3) (2R,3S)-3-Isopropylmalate => 4-Methyl-2-oxopentanoate. (2R,3S)-3-Isopropylmalate + NAD+ <=> (2S)-2-Isopropyl-3-oxosuccinate + NADH + H+ (R04426, EC 1.1.1.85). Catalysed by 3-isopropylmalate dehydrogenase: leuB (HMPREF0772_11140). Then: 4-Methyl-2-oxopentanoate + CO2 <=> (2S)-2-Isopropyl-3-oxosuccinate (R01652). Non-enzymatic.

## C10-C20 isoprenoid biosynthesis, bacteria (module M00364, complete in this genome)
1) Dimethylallyl diphosphate + Isopentenyl diphosphate <=> Geranyl diphosphate. Dimethylallyl diphosphate + Isopentenyl diphosphate <=> Diphosphate + Geranyl diphosphate (R01658, EC 2.5.1.1). Catalysed by geranylgeranyl diphosphate synthase, type II: HMPREF0772_11619.
2) Geranyl diphosphate + Isopentenyl diphosphate <=> trans,trans-Farnesyl diphosphate. Geranyl diphosphate + Isopentenyl diphosphate <=> Diphosphate + trans,trans-Farnesyl diphosphate (R02003, EC 2.5.1.10). Catalysed by geranylgeranyl diphosphate synthase, type II: HMPREF0772_11619.
3) trans,trans-Farnesyl diphosphate + Isopentenyl diphosphate <=> Geranylgeranyl diphosphate. trans,trans-Farnesyl diphosphate + Isopentenyl diphosphate <=> Diphosphate + Geranylgeranyl diphosphate (R02061, EC 2.5.1.29). Catalysed by geranylgeranyl diphosphate synthase, type II: HMPREF0772_11619.

## Staphyloferrin A biosynthesis, L-ornithine => staphyloferrin A (module M00876, complete in this genome)
1) L-Ornithine <=> D-Ornithine (R00672, EC 5.1.1.12). Catalysed by ornithine racemase: HMPREF0772_11013.
2) D-Ornithine + Citrate <=> N5-Citryl-D-ornithine. D-Ornithine + Citrate + ATP <=> N5-Citryl-D-ornithine + AMP + Diphosphate (R12353, EC 6.3.2.58). Catalysed by D-ornithine---citrate ligase: HMPREF0772_11010.
3) N5-Citryl-D-ornithine + Citrate <=> Staphyloferrin A. N5-Citryl-D-ornithine + Citrate + ATP <=> Staphyloferrin A + AMP + Diphosphate (R12354, EC 6.3.2.57). Catalysed by staphyloferrin A synthase: HMPREF0772_11012.

## Cysteine biosynthesis, serine => cysteine (module M00021, complete in this genome)
1) L-Serine <=> O-Acetyl-L-serine. L-Serine + Acetyl-CoA <=> O-Acetyl-L-serine + CoA (R00586, EC 2.3.1.30). Catalysed by serine O-acetyltransferase: cysE (HMPREF0772_12661).
2) O-Acetyl-L-serine + Hydrogen sulfide <=> L-Cysteine. O-Acetyl-L-serine + Hydrogen sulfide <=> L-Cysteine + Acetate (R00897, EC 2.5.1.47). Catalysed by cysteine synthase: cysK (HMPREF0772_10005).

## Histidine biosynthesis, PRPP => histidine (module M00026, partly present)
1) 5-Phospho-alpha-D-ribose 1-diphosphate <=> 1-(5-Phospho-D-ribosyl)-ATP. 1-(5-Phospho-D-ribosyl)-ATP + Diphosphate <=> ATP + 5-Phospho-alpha-D-ribose 1-diphosphate (R01071, EC 2.4.2.17). Catalysed by ATP phosphoribosyltransferase: hisG (HMPREF0772_10507).
2) 1-(5-Phospho-D-ribosyl)-ATP <=> Phosphoribosyl-AMP. 1-(5-Phospho-D-ribosyl)-ATP + H2O <=> Phosphoribosyl-AMP + Diphosphate (R04035, EC 3.6.1.31). Catalysed by phosphoribosyl-AMP cyclohydrolase / phosphoribosyl-ATP pyrophosphohydrolase: hisE (HMPREF0772_10514).
3) Phosphoribosyl-AMP <=> 5-(5-Phospho-D-ribosylaminoformimino)-1-(5-phosphoribosyl)-imidazole-4-carboxamide. Phosphoribosyl-AMP + H2O <=> 5-(5-Phospho-D-ribosylaminoformimino)-1-(5-phosphoribosyl)-imidazole-4-carboxamide (R04037, EC 3.5.4.19). Catalysed by phosphoribosyl-AMP cyclohydrolase / phosphoribosyl-ATP pyrophosphohydrolase: hisE.
4) 5-(5-Phospho-D-ribosylaminoformimino)-1-(5-phosphoribosyl)-imidazole-4-carboxamide <=> N-(5'-Phospho-D-1'-ribulosylformimino)-5-amino-1-(5''-phospho-D-ribosyl)-4-imidazolecarboxamide (R04640, EC 5.3.1.16). Catalysed by phosphoribosylformimino-5-aminoimidazole carboxamide ribotide isomerase: hisA (HMPREF0772_10512).
5) N-(5'-Phospho-D-1'-ribulosylformimino)-5-amino-1-(5''-phospho-D-ribosyl)-4-imidazolecarboxamide <=> D-erythro-1-(Imidazol-4-yl)glycerol 3-phosphate. N-(5'-Phospho-D-1'-ribulosylformimino)-5-amino-1-(5''-phospho-D-ribosyl)-4-imidazolecarboxamide + L-Glutamine <=> D-erythro-1-(Imidazol-4-yl)glycerol 3-phosphate + 1-(5'-Phosphoribosyl)-5-amino-4-imidazolecarboxamide + L-Glutamate (R04558, EC 4.3.2.10). Catalysed by imidazole glycerol-phosphate synthase subunit HisF: hisF (HMPREF0772_10513); imidazole glycerol-phosphate synthase subunit HisH: hisH (HMPREF0772_10511).
6) D-erythro-1-(Imidazol-4-yl)glycerol 3-phosphate <=> 3-(Imidazol-4-yl)-2-oxopropyl phosphate. D-erythro-1-(Imidazol-4-yl)glycerol 3-phosphate <=> 3-(Imidazol-4-yl)-2-oxopropyl phosphate + H2O (R03457, EC 4.2.1.19). Catalysed by imidazoleglycerol-phosphate dehydratase: hisB (HMPREF0772_10510).
7) 3-(Imidazol-4-yl)-2-oxopropyl phosphate <=> L-Histidinol phosphate. L-Histidinol phosphate + 2-Oxoglutarate <=> 3-(Imidazol-4-yl)-2-oxopropyl phosphate + L-Glutamate (R03243, EC 2.6.1.9). Catalysed by histidinol-phosphate aminotransferase: HMPREF0772_10509, hisC (HMPREF0772_12463).
8) L-Histidinol phosphate <=> L-Histidinol. Reaction R03013. No gene is listed for this step.
9) L-Histidinol <=> L-Histidinal. L-Histidinol + NAD+ <=> L-Histidinal + NADH + H+ (R03012, EC 1.1.1.23). Catalysed by histidinol dehydrogenase: hisD (HMPREF0772_10508).
10) L-Histidinal <=> L-Histidine. L-Histidinal + H2O + NAD+ <=> L-Histidine + NADH + H+ (R01163, EC 1.1.1.23). Catalysed by histidinol dehydrogenase: hisD.

## Heme biosynthesis, plants and bacteria, glutamate => heme (module M00121, partly present)
1) L-Glutamate <=> L-Glutamyl-tRNA(Glu). Reaction R05578. No gene is listed for this step.
2) L-Glutamyl-tRNA(Glu) <=> (S)-4-Amino-5-oxopentanoate. L-Glutamyl-tRNA(Glu) + NADPH + H+ <=> (S)-4-Amino-5-oxopentanoate + tRNA(Glu) + NADP+ (R04109, EC 1.2.1.70). Catalysed by glutamyl-tRNA reductase: hemA (HMPREF0772_11478).
3) (S)-4-Amino-5-oxopentanoate <=> 5-Aminolevulinate. 5-Aminolevulinate <=> (S)-4-Amino-5-oxopentanoate (R02272, EC 5.4.3.8). Catalysed by glutamate-1-semialdehyde 2,1-aminomutase: hemL (HMPREF0772_11280), hemL (HMPREF0772_11483).
4) 5-Aminolevulinate <=> Porphobilinogen. 2 5-Aminolevulinate <=> Porphobilinogen + 2 H2O (R00036, EC 4.2.1.24). Catalysed by porphobilinogen synthase: hemB (HMPREF0772_11482).
5) Porphobilinogen <=> Hydroxymethylbilane. 4 Porphobilinogen + H2O <=> Hydroxymethylbilane + 4 Ammonia (R00084, EC 2.5.1.61). Catalysed by hydroxymethylbilane synthase: hemC (HMPREF0772_11480).
6) Hydroxymethylbilane <=> Uroporphyrinogen III. Hydroxymethylbilane <=> Uroporphyrinogen III + H2O (R03165, EC 4.2.1.75). Catalysed by uroporphyrinogen-III synthase: hemD (HMPREF0772_11481).
7) Uroporphyrinogen III <=> Coproporphyrinogen III. Uroporphyrinogen III <=> Coproporphyrinogen III + 4 CO2 (R03197, EC 4.1.1.37). Catalysed by uroporphyrinogen decarboxylase: hemE (HMPREF0772_11311).
8) Coproporphyrinogen III <=> Protoporphyrinogen IX. Reaction R03220 or R06895. No gene is listed for this step.
9) Protoporphyrinogen IX <=> Protoporphyrin. Protoporphyrinogen IX + 3 Oxygen <=> Protoporphyrin + 3 Hydrogen peroxide (R03222, EC 1.3.3.4). Catalysed by protoporphyrinogen/coproporphyrinogen III oxidase: hemG (HMPREF0772_11313).
10) Protoporphyrin <=> Heme. Protoporphyrin + Fe2+ <=> Heme + 2 H+ (R00310, EC 4.98.1.1). Catalysed by protoporphyrin/coproporphyrin ferrochelatase: hemH (HMPREF0772_11312).

## Siroheme biosynthesis, glutamyl-tRNA => siroheme (module M00846, partly present)
1) L-Glutamyl-tRNA(Glu) <=> (S)-4-Amino-5-oxopentanoate. Reaction R04109 (hemA), as in step 2 of module M00121.
2) (S)-4-Amino-5-oxopentanoate <=> 5-Aminolevulinate. Reaction R02272 (hemL), as in step 3 of module M00121.
3) 5-Aminolevulinate <=> Porphobilinogen. Reaction R00036 (hemB), as in step 4 of module M00121.
4) Porphobilinogen <=> Hydroxymethylbilane. Reaction R00084 (hemC), as in step 5 of module M00121.
5) Hydroxymethylbilane <=> Uroporphyrinogen III. Reaction R03165 (hemD), as in step 6 of module M00121.
6) Uroporphyrinogen III <=> Precorrin 2. 2 S-Adenosyl-L-methionine + Uroporphyrinogen III <=> 2 S-Adenosyl-L-homocysteine + Precorrin 2 (R03194, EC 2.1.1.107). Catalysed by uroporphyrin-III C-methyltransferase: cobA (HMPREF0772_10789).
7) Precorrin 2 <=> Sirohydrochlorin. Precorrin 2 + NAD+ <=> Sirohydrochlorin + NADH + H+ (R03947, EC 1.3.1.76). Catalysed by precorrin-2 dehydrogenase: HMPREF0772_10571.
8) Sirohydrochlorin <=> Siroheme. Reaction R02864. No gene is listed for this step.

## Lysine biosynthesis, DAP aminotransferase pathway, aspartate => lysine (module M00527, partly present)
1) L-Aspartate <=> 4-Phospho-L-aspartate. Reaction R00480 (HMPREF0772_11816, HMPREF0772_11881), as in step 1 of module M00018.
2) 4-Phospho-L-aspartate <=> L-Aspartate 4-semialdehyde. Reaction R02291 (asd), as in step 2 of module M00018.
3) L-Aspartate 4-semialdehyde <=> (2S,4S)-4-Hydroxy-2,3,4,5-tetrahydrodipicolinate. L-Aspartate 4-semialdehyde + Pyruvate <=> (2S,4S)-4-Hydroxy-2,3,4,5-tetrahydrodipicolinate + H2O (R10147, EC 4.3.3.7). Catalysed by 4-hydroxy-tetrahydrodipicolinate synthase: dapA (HMPREF0772_11814).
4) (2S,4S)-4-Hydroxy-2,3,4,5-tetrahydrodipicolinate <=> 2,3,4,5-Tetrahydrodipicolinate. 2,3,4,5-Tetrahydrodipicolinate + NAD+ + H2O <=> (2S,4S)-4-Hydroxy-2,3,4,5-tetrahydrodipicolinate + NADH + H+ (R04198, EC 1.17.1.8). Catalysed by 4-hydroxy-tetrahydrodipicolinate reductase: dapB (HMPREF0772_11813). Alternatively: 2,3,4,5-Tetrahydrodipicolinate + NADP+ + H2O <=> (2S,4S)-4-Hydroxy-2,3,4,5-tetrahydrodipicolinate + NADPH + H+ (R04199, EC 1.17.1.8). Catalysed by 4-hydroxy-tetrahydrodipicolinate reductase: dapB.
5) 2,3,4,5-Tetrahydrodipicolinate <=> LL-2,6-Diaminoheptanedioate. Reaction R07613. No gene is listed for this step.
6) LL-2,6-Diaminoheptanedioate <=> meso-2,6-Diaminoheptanedioate. Reaction R02735. No gene is listed for this step.
7) meso-2,6-Diaminoheptanedioate <=> L-Lysine. meso-2,6-Diaminoheptanedioate <=> L-Lysine + CO2 (R00451, EC 4.1.1.20). Catalysed by diaminopimelate decarboxylase: lysA (HMPREF0772_11809).

## C5 isoprenoid biosynthesis, mevalonate pathway (module M00095, partly present)
1) Acetyl-CoA <=> Acetoacetyl-CoA. 2 Acetyl-CoA <=> CoA + Acetoacetyl-CoA (R00238, EC 2.3.1.16, 2.3.1.9). Catalysed by acetyl-CoA C-acetyltransferase: HMPREF0772_10140, HMPREF0772_12613; acetyl-CoA acyltransferase: HMPREF0772_10274.
2) Acetoacetyl-CoA + Acetyl-CoA <=> (S)-3-Hydroxy-3-methylglutaryl-CoA. (S)-3-Hydroxy-3-methylglutaryl-CoA + CoA <=> Acetyl-CoA + H2O + Acetoacetyl-CoA (R01978, EC 2.3.3.10). Catalysed by hydroxymethylglutaryl-CoA synthase: HMPREF0772_10645.
3) (S)-3-Hydroxy-3-methylglutaryl-CoA <=> (R)-Mevalonate. Reaction R02082. No gene is listed for this step.
4) (R)-Mevalonate <=> (R)-5-Phosphomevalonate. ATP + (R)-Mevalonate <=> ADP + (R)-5-Phosphomevalonate (R02245, EC 2.7.1.36). Catalysed by mevalonate kinase: mvk (HMPREF0772_12598).
5) (R)-5-Phosphomevalonate <=> (R)-5-Diphosphomevalonate. ATP + (R)-5-Phosphomevalonate <=> ADP + (R)-5-Diphosphomevalonate (R03245, EC 2.7.4.2). Catalysed by phosphomevalonate kinase: HMPREF0772_12596.
6) (R)-5-Diphosphomevalonate <=> Isopentenyl diphosphate. ATP + (R)-5-Diphosphomevalonate <=> ADP + Orthophosphate + Isopentenyl diphosphate + CO2 (R01121, EC 4.1.1.33). Catalysed by diphosphomevalonate decarboxylase: mvaD (HMPREF0772_12597).
7) Isopentenyl diphosphate <=> Dimethylallyl diphosphate (R01123, EC 5.3.3.2). Catalysed by isopentenyl-diphosphate Delta-isomerase: fni (HMPREF0772_10848).

## Ornithine-ammonia cycle (module M00978, partly present)
1) Ammonia <=> L-Glutamine. ATP + L-Glutamate + Ammonia <=> ADP + Orthophosphate + L-Glutamine (R00253, EC 6.3.1.2). Catalysed by glutamine synthetase: glnA (HMPREF0772_11917).
2) L-Glutamine <=> Carbamoyl phosphate. 2 ATP + L-Glutamine + HCO3- + H2O <=> 2 ADP + Orthophosphate + L-Glutamate + Carbamoyl phosphate (R00575, EC 6.3.5.5). Catalysed by carbamoyl-phosphate synthase large subunit: carB (HMPREF0772_12029); carbamoyl-phosphate synthase small subunit: carA (HMPREF0772_12030).
3) Carbamoyl phosphate <=> L-Citrulline. Carbamoyl phosphate + L-Ornithine <=> Orthophosphate + L-Citrulline (R01398, EC 2.1.3.3). Catalysed by ornithine carbamoyltransferase: argF (HMPREF0772_10554), argF (HMPREF0772_12065).
4) L-Citrulline <=> N-(L-Arginino)succinate. ATP + L-Citrulline + L-Aspartate <=> AMP + Diphosphate + N-(L-Arginino)succinate (R01954, EC 6.3.4.5). Catalysed by argininosuccinate synthase: argG (HMPREF0772_12285).
5) N-(L-Arginino)succinate <=> L-Arginine. N-(L-Arginino)succinate <=> Fumarate + L-Arginine (R01086, EC 4.3.2.1). Catalysed by argininosuccinate lyase: argH (HMPREF0772_12286).
6) L-Arginine <=> CO2 + Ammonia. Reaction R13308. No gene is listed for this step.

## Phenylalanine biosynthesis, chorismate => phenylpyruvate => phenylalanine (module M00024, partly present)
1) Chorismate <=> Prephenate (R01715, EC 5.4.99.5). Catalysed by chorismate mutase: HMPREF0772_11499; 3-deoxy-7-phosphoheptulonate synthase / chorismate mutase: aroF.
2) Prephenate <=> Phenylpyruvate. Prephenate <=> Phenylpyruvate + H2O + CO2 (R01373, EC 4.2.1.51). Catalysed by prephenate dehydratase: HMPREF0772_11226.
3) Phenylpyruvate <=> L-Phenylalanine. L-Phenylalanine + 2-Oxoglutarate <=> Phenylpyruvate + L-Glutamate (R00694, EC 2.6.1.9). Catalysed by histidinol-phosphate aminotransferase: HMPREF0772_10509, hisC.

## Further reactions
  3-Oxo-OPC8-CoA <=> OPC6-CoA. OPC6-CoA + Acetyl-CoA <=> CoA + 3-Oxo-OPC8-CoA (R07891, EC 2.3.1.16). Catalysed by acetyl-CoA acyltransferase: HMPREF0772_10274.
  3-Oxo-OPC6-CoA <=> OPC4-CoA. OPC4-CoA + Acetyl-CoA <=> CoA + 3-Oxo-OPC6-CoA (R07895, EC 2.3.1.16). Catalysed by acetyl-CoA acyltransferase: HMPREF0772_10274.
  3-Oxo-OPC4-CoA <=> (+)-7-Isojasmonic acid CoA. (+)-7-Isojasmonic acid CoA + Acetyl-CoA <=> CoA + 3-Oxo-OPC4-CoA (R07899, EC 2.3.1.16). Catalysed by acetyl-CoA acyltransferase: HMPREF0772_10274.
  (S)-3-Hydroxy-3-methylglutaryl-CoA <=> (R)-Mevalonate. (R)-Mevalonate + CoA + 2 NAD+ <=> (S)-3-Hydroxy-3-methylglutaryl-CoA + 2 NADH + 2 H+ (R02081, EC 1.1.1.88). Catalysed by hydroxymethylglutaryl-CoA reductase: HMPREF0772_10646.
  2-Phosphoglycolate <=> Glycolate. 2-Phosphoglycolate + H2O <=> Glycolate + Orthophosphate (R01334, EC 3.1.3.18). Catalysed by phosphoglycolate phosphatase: HMPREF0772_12557, HMPREF0772_12616, HMPREF0772_12634.
  Hydrogen peroxide <=> Oxygen. 2 Hydrogen peroxide <=> Oxygen + 2 H2O (R00009, EC 1.11.1.6). Catalysed by catalase: HMPREF0772_11874.
  Glycine <=> L-Serine. 5,10-Methylenetetrahydrofolate + Glycine + H2O <=> Tetrahydrofolate + L-Serine (R00945, EC 2.1.2.1). Catalysed by glycine hydroxymethyltransferase: glyA (HMPREF0772_11078).
  Hydroxypyruvate <=> D-Glycerate. D-Glycerate + NAD+ <=> Hydroxypyruvate + NADH + H+ (R01388, EC 1.1.1.26). Catalysed by glyoxylate reductase: pdxB (HMPREF0772_12317).
  Glycine <=> Ammonia. Glycine + Tetrahydrofolate + NAD+ <=> 5,10-Methylenetetrahydrofolate + Ammonia + CO2 + NADH + H+ (R01221, EC 1.4.1.27). Catalysed by glycine cleavage system P protein (glycine dehydrogenase) subunit 1: HMPREF0772_11605; glycine cleavage system P protein (glycine dehydrogenase) subunit 2: HMPREF0772_11606; dihydrolipoyl dehydrogenase: lpdA (HMPREF0772_11622), lpdA (HMPREF0772_12136); glycine cleavage system T protein (aminomethyltransferase): gcvT (HMPREF0772_11604); glycine cleavage system H protein: gcvH (HMPREF0772_12370).
  2-Methoxy-6-all-trans-polyprenyl-1,4-benzoquinol <=> 5-Methoxy-2-methyl-3-(all-trans-polyprenyl)benzene-1,4-diol. S-Adenosyl-L-methionine + 2-Methoxy-6-all-trans-polyprenyl-1,4-benzoquinol <=> S-Adenosyl-L-homocysteine + 5-Methoxy-2-methyl-3-(all-trans-polyprenyl)benzene-1,4-diol (R09737, EC 2.1.1.201). Catalysed by demethylmenaquinone methyltransferase / 2-methoxy-6-polyprenyl-1,4-benzoquinol methylase: ubiE.
  D-Fructose 6-phosphate <=> D-Mannose 6-phosphate. D-Mannose 6-phosphate <=> D-Fructose 6-phosphate (R00772, EC 5.3.1.8). Catalysed by mannose-6-phosphate isomerase: manA (HMPREF0772_10545), manA (HMPREF0772_11047).
  4-(Cytidine 5'-diphospho)-2-C-methyl-D-erythritol <=> 2-Phospho-4-(cytidine 5'-diphospho)-2-C-methyl-D-erythritol. 4-(Cytidine 5'-diphospho)-2-C-methyl-D-erythritol + ATP <=> 2-Phospho-4-(cytidine 5'-diphospho)-2-C-methyl-D-erythritol + ADP (R05634, EC 2.7.1.148). Catalysed by 4-diphosphocytidyl-2-C-methyl-D-erythritol kinase: ispE (HMPREF0772_10025).
  Anthraniloyl-CoA <=> 2-Methylquinolin-4-ol. Anthraniloyl-CoA + 2 Malonyl-CoA <=> 2-Methylquinolin-4-ol + 3 CO2 + 3 CoA (R12049, EC 2.3.1.-). Catalysed by acyl carrier protein: acpP (HMPREF0772_11999).
  Indoleglycerol phosphate <=> Indole. Indoleglycerol phosphate <=> Indole + D-Glyceraldehyde 3-phosphate (R02340, EC 4.2.1.20). Catalysed by tryptophan synthase alpha chain: trpA; tryptophan synthase beta chain: trpB.
  L-Methionine <=> S-Adenosyl-L-methionine. Orthophosphate + Diphosphate + S-Adenosyl-L-methionine <=> ATP + L-Methionine + H2O (R00177, EC 2.5.1.6). Catalysed by S-adenosylmethionine synthetase: metK (HMPREF0772_11366).
  Acetyl-CoA + Oxaloacetate <=> Citrate. Citrate + CoA <=> Acetyl-CoA + H2O + Oxaloacetate (R00351, EC 2.3.3.1). Catalysed by citrate synthase: HMPREF0772_11456.
  Citrate <=> cis-Aconitate. Citrate <=> cis-Aconitate + H2O (R01325, EC 4.2.1.3). Catalysed by aconitate hydratase: acnA (HMPREF0772_11859).
  cis-Aconitate <=> Isocitrate. Isocitrate <=> cis-Aconitate + H2O (R01900, EC 4.2.1.3). Catalysed by aconitate hydratase: acnA.
  Fe-coproporphyrin III <=> Heme. Fe-coproporphyrin III + 2 Hydrogen peroxide <=> Heme + 2 CO2 + 4 H2O (R11522, EC 1.3.98.5). Catalysed by hydrogen peroxide-dependent heme synthase: HMPREF0772_12601.
  L-Arogenate <=> L-Phenylalanine. L-Arogenate <=> L-Phenylalanine + H2O + CO2 (R00691, EC 4.2.1.51). Catalysed by prephenate dehydratase: HMPREF0772_11226.
  trans,trans-Farnesyl diphosphate <=> di-trans,poly-cis-Undecaprenyl diphosphate. trans,trans-Farnesyl diphosphate + 8 Isopentenyl diphosphate <=> di-trans,poly-cis-Undecaprenyl diphosphate + 8 Diphosphate (R06447, EC 2.5.1.31). Catalysed by undecaprenyl diphosphate synthase: HMPREF0772_11969.
